Selenocompound metabolism in Helicobacter pylori Shi417
Subsystem of Path2Models BMID000000142605, a genome-scale metabolic model of Helicobacter pylori Shi417. It holds 5 reactions and 5 genes.
The model assigns no subsystems; reactions are grouped by the KEGG pathway of their KEGG reaction, so a group may be only a fragment of its pathway. Arrows are two-way because the pipeline did not curate directions.

1. Hydrogen selenide:NADP+ oxidoreductase, EC 1.8.1.2, 1.8.1.9
   2 H(+) + 3 H2O + 3 NADP(+) + hydrogen selenide ⇌ 5 H(+) + selenous acid + 3 NADPH  (intracellular)
   Genes: HPSH417_03995 or HPSH417_05700

2. Selenomethionine:tRNAMet ligase (AMP-forming), EC 6.1.1.10
   diphosphate(3-) + AMP + Sem-tRNA(Met) ⇌ L-selenomethionine + ATP + tRNA(Met)  (intracellular)
   Genes: HPSH417_04890

3. selenophosphate:L-seryl-tRNASec selenium transferase, EC 2.9.1.1
   H(+) + phosphate + L-selenocysteinyl-tRNA(Sec) ⇌ selenophosphate + L-seryl-tRNA(Sec)  (intracellular)
   Genes: HPSH417_07385

4. Selenocystathionine L-homocysteine-lyase (deaminating), EC 4.4.1.8
   2 H(+) + NH4(+) + pyruvate + selenohomocysteine ⇌ 2 H(+) + L-selenocystathionine + H2O  (intracellular)
   Genes: HPSH417_00510

5. methaneselenol:NADP+ oxidoreductase, EC 1.8.1.9
   2 H2O + 2 NADP(+) + methylselenol ⇌ 2 H(+) + Methylselenic acid + 2 NADPH  (intracellular)
   Genes: HPSH417_03995 or HPSH417_05700